# Cardiolipin Biosynthesis CL(16:0/18:0/18:1(11Z)/20:3(5Z,8Z,11Z)) (SMP0083581, PW084599)

Organism: Caenorhabditis elegans
Category: Metabolite Pathway / Metabolic

## Summary
Cardiolipin (CL) is an important component of the inner mitochondrial membrane where it constitutes about 20% of the total lipid composition. It is essential for the optimal function of numerous enzymes that are involved in mitochondrial energy metabolism (Wikipedia). Cardiolipin biosynthesis occurs mainly in the mitochondria, but there also exists an alternative synthesis route for CDP-diacylglycerol that takes place in the endoplasmic reticulum. This second route may supplement this pathway. All membrane-localized enzymes are coloured dark green in the image. First, dihydroxyacetone phosphate (or glycerone phosphate) from glycolysis is used by the cytosolic enzyme glycerol-3-phosphate dehydrogenase [NAD(+)] to synthesize sn-glycerol 3-phosphate. Second, the mitochondrial outer membrane enzyme glycerol-3-phosphate acyltransferase esterifies an acyl-group to the sn-1 position of sn-glycerol 3-phosphate to form 1-acyl-sn-glycerol 3-phosphate (lysophosphatidic acid or LPA). Third, the enzyme 1-acyl-sn-glycerol-3-phosphate acyltransferase converts LPA into phosphatidic acid (PA or 1,2-diacyl-sn-glycerol 3-phosphate) by esterifying an acyl-group to the sn-2 position of the glycerol backbone. PA is then transferred to the inner mitochondrial membrane to continue cardiolipin synthesis. Fourth, magnesium-dependent phosphatidate cytidylyltransferase catalyzes the conversion of PA into CDP-diacylglycerol. Fifth, CDP-diacylglycerol--glycerol-3-phosphate 3-phosphatidyltransferase synthesizes phosphatidylglycerophosphate (PGP). Sixth, phosphatidylglycerophosphatase and protein-tyrosine phosphatase dephosphorylates PGP to form phosphatidylglycerol (PG). Last, cardiolipin synthase catalyzes the synthesis of cardiolipin by transferring a phosphatidyl group from a second CDP-diacylglycerol to PG.

## Reactions
1. NADH + Dihydroxyacetone phosphate + Hydrogen Ion => NAD + Glycerol 3-phosphate; enzyme: Glycerol-3-phosphate dehydrogenase [NAD(+)], cytoplasmic (gpdh-2)
2. Palmityl-CoA + Glycerol 3-phosphate => Coenzyme A + LPA(16:0/0:0); enzyme: Probable glycerol-3-phosphate acyltransferase, mitochondrial (acl-6)
3. Stearoyl-CoA + LPA(16:0/0:0) => Coenzyme A + PA(16:0/18:0); enzyme: Putative 1-acyl-sn-glycerol-3-phosphate acyltransferase acl-1 (acl-1)
4. Transport: PA(16:0/18:0) [Mitochondrial Outer Membrane] => PA(16:0/18:0) [Mitochondrial Inner Membrane]
5. Cytidine triphosphate + PA(16:0/18:0) => CDP-DG(16:0/18:0) + Pyrophosphate; enzyme: Phosphatidate cytidylyltransferase (cdgs-1); EC 2.7.7.41
6. CDP-DG(16:0/18:0) + Glycerol 3-phosphate => Cytidine monophosphate + PGP(16:0/18:0); enzyme: CDP-diacylglycerol--glycerol-3-phosphate 3-phosphatidyltransferase (pgs-1); EC 2.7.8.5
7. Water + PGP(16:0/18:0) => PG(16:0/18:0) + Phosphate; enzyme: Uncharacterized protein (F13D11.3)
8. CDP-DG(18:1(11Z)/20:3(5Z,8Z,11Z)) + PG(16:0/18:0) => Cytidine monophosphate + CL(16:0/18:0/18:1(11Z)/20:3(5Z,8Z,11Z)); enzyme: Probable cardiolipin synthase (CMP-forming) (crls-1)

## Linked pathways
Glycolysis via Dihydroxyacetone phosphate

## Proteins
Probable glycerol-3-phosphate dehydrogenase 2 (gpdh-2, P34517); Probable cardiolipin synthase (CMP-forming) (crls-1, O01916); Uncharacterized protein (F13D11.3, Q19388); CDP-diacylglycerol--glycerol-3-phosphate 3-phosphatidyltransferase (pgs-1, Q9BL79); Phosphatidate cytidylyltransferase (cdgs-1, P53439); Putative 1-acyl-sn-glycerol-3-phosphate acyltransferase acl-1 (acl-1, Q93841); Probable glycerol-3-phosphate acyltransferase, mitochondrial (acl-6, Q22949)

## Metabolites
CDP-DG(16:0/18:0); CDP-DG(18:1(11Z)/20:3(5Z,8Z,11Z)); CL(16:0/18:0/18:1(11Z)/20:3(5Z,8Z,11Z)); Coenzyme A; Cytidine monophosphate; Cytidine triphosphate; Dihydroxyacetone phosphate; Glycerol 3-phosphate; Hydrogen Ion; LPA(16:0/0:0); NAD; NADH; PA(16:0/18:0); PG(16:0/18:0); PGP(16:0/18:0); Palmityl-CoA; Phosphate; Pyrophosphate; Stearoyl-CoA; Water

## References
PMID 22409430, PMID 28978773, PMID 26121959, PMID 7906398, PMID 9851916, PMID 24449268